A KEGG organism pathway
Organism: Bacillus sp. KICET-1
The steps and any description are KEGG's general ones. This genome's genes are matched to them by orthology.
Only part of this genome's gene assignments is listed here.

## Reactions
  Pyruvate <=> (S)-2-Acetolactate. (S)-2-Acetolactate + CO2 <=> 2 Pyruvate (R00226, EC 2.2.1.6). Catalysed by acetolactate synthase I/III small subunit: ilvN (OVA33_11065).
  2-Oxobutanoate <=> (S)-2-Aceto-2-hydroxybutanoate. Pyruvate + 2-Oxobutanoate <=> (S)-2-Aceto-2-hydroxybutanoate + CO2 (R08648, EC 2.2.1.6). Catalysed by acetolactate synthase I/III small subunit: ilvN.
  3-(Imidazol-4-yl)-2-oxopropyl phosphate <=> L-Histidinol phosphate. L-Histidinol phosphate + 2-Oxoglutarate <=> 3-(Imidazol-4-yl)-2-oxopropyl phosphate + L-Glutamate (R03243, EC 2.6.1.9). Catalysed by histidinol-phosphate aminotransferase: hisC (OVA33_13805).
  L-Glutamyl-tRNA(Glu) <=> (S)-4-Amino-5-oxopentanoate. L-Glutamyl-tRNA(Glu) + NADPH + H+ <=> (S)-4-Amino-5-oxopentanoate + tRNA(Glu) + NADP+ (R04109, EC 1.2.1.70). Catalysed by glutamyl-tRNA reductase: hemA (OVA33_11130).
  Porphobilinogen <=> Hydroxymethylbilane. 4 Porphobilinogen + H2O <=> Hydroxymethylbilane + 4 Ammonia (R00084, EC 2.5.1.61). Catalysed by hydroxymethylbilane synthase: hemC (OVA33_11140).
  Uroporphyrinogen III <=> Coproporphyrinogen III. Uroporphyrinogen III <=> Coproporphyrinogen III + 4 CO2 (R03197, EC 4.1.1.37). Catalysed by uroporphyrinogen decarboxylase: hemE (OVA33_19795).
  Glycolate + Oxygen <=> Glyoxylate + Hydrogen peroxide (R00475, EC 1.1.3.15). Catalysed by glycolate dehydrogenase FAD-linked subunit: glcD (OVA33_10840).
  Glycine <=> Ammonia. Glycine + Tetrahydrofolate + NAD+ <=> 5,10-Methylenetetrahydrofolate + Ammonia + CO2 + NADH + H+ (R01221, EC 1.4.1.27). Catalysed by dihydrolipoyl dehydrogenase: lpdA (OVA33_13005), lpdA (OVA33_17435); glycine cleavage system T protein (aminomethyltransferase): gcvT (OVA33_12725).
  6,7-Dimethyl-8-(D-ribityl)lumazine <=> Riboflavin. 2 6,7-Dimethyl-8-(D-ribityl)lumazine <=> Riboflavin + 5-Amino-6-(1-D-ribitylamino)uracil (R00066, EC 2.5.1.9). Catalysed by riboflavin synthase: ribE (OVA33_13485).
  L-Methionine <=> S-Adenosyl-L-methionine. Orthophosphate + Diphosphate + S-Adenosyl-L-methionine <=> ATP + L-Methionine + H2O (R00177, EC 2.5.1.6). Catalysed by S-adenosylmethionine synthetase: metK (OVA33_09895).
  (2S,4S)-4-Hydroxy-2,3,4,5-tetrahydrodipicolinate <=> 2,3,4,5-Tetrahydrodipicolinate. 2,3,4,5-Tetrahydrodipicolinate + NAD+ + H2O <=> (2S,4S)-4-Hydroxy-2,3,4,5-tetrahydrodipicolinate + NADH + H+ (R04198, EC 1.17.1.8). Catalysed by 4-hydroxy-tetrahydrodipicolinate reductase: dapB (OVA33_13875).
  (2S,4S)-4-Hydroxy-2,3,4,5-tetrahydrodipicolinate <=> 2,3,4,5-Tetrahydrodipicolinate. 2,3,4,5-Tetrahydrodipicolinate + NADP+ + H2O <=> (2S,4S)-4-Hydroxy-2,3,4,5-tetrahydrodipicolinate + NADPH + H+ (R04199, EC 1.17.1.8). Catalysed by 4-hydroxy-tetrahydrodipicolinate reductase: dapB.
  LL-2,6-Diaminoheptanedioate <=> meso-2,6-Diaminoheptanedioate (R02735, EC 5.1.1.7). Catalysed by diaminopimelate epimerase: dapF (OVA33_08965).
  2-Dehydro-3-deoxy-D-arabino-heptonate 7-phosphate <=> 3-Dehydroquinate. 2-Dehydro-3-deoxy-D-arabino-heptonate 7-phosphate <=> 3-Dehydroquinate + Orthophosphate (R03083, EC 4.2.3.4). Catalysed by 3-dehydroquinate synthase: aroB (OVA33_13765).
  L-Serine <=> O-Acetyl-L-serine. L-Serine + Acetyl-CoA <=> O-Acetyl-L-serine + CoA (R00586, EC 2.3.1.30). Catalysed by serine O-acetyltransferase: cysE (OVA33_03900).
  L-Aspartate <=> beta-Alanine. L-Aspartate <=> beta-Alanine + CO2 (R00489, EC 4.1.1.11). Catalysed by aspartate 1-decarboxylase: panD (OVA33_13915).
  Phenylpyruvate <=> L-Phenylalanine. L-Phenylalanine + 2-Oxoglutarate <=> Phenylpyruvate + L-Glutamate (R00694, EC 2.6.1.9). Catalysed by histidinol-phosphate aminotransferase: hisC.
  Acetyl-CoA <=> Malonyl-CoA. ATP + Acetyl-CoA + HCO3- <=> ADP + Orthophosphate + Malonyl-CoA (R00742, EC 6.4.1.2). Catalysed by acetyl-CoA carboxylase, biotin carboxylase subunit: accC (OVA33_12835); acetyl-CoA carboxylase carboxyl transferase subunit beta: accD (OVA33_10560).
  Pyruvate <=> Phosphoenolpyruvate. ATP + Pyruvate <=> ADP + Phosphoenolpyruvate (R00200, EC 2.7.1.40). Catalysed by pyruvate kinase: pyk (OVA33_10575).
  Pyruvate <=> Acetyl-CoA. Pyruvate + CoA + NAD+ <=> Acetyl-CoA + CO2 + NADH + H+ (R00209, EC 1.2.1.104). Catalysed by pyruvate dehydrogenase E1 component subunit beta: pdhB (OVA33_17445); dihydrolipoyl dehydrogenase: lpdA.
  L-Tyrosine <=> 3-(4-Hydroxyphenyl)pyruvate. L-Tyrosine + 2-Oxoglutarate <=> 3-(4-Hydroxyphenyl)pyruvate + L-Glutamate (R00734, EC 2.6.1.9). Catalysed by histidinol-phosphate aminotransferase: hisC.
  2-Oxoglutarate <=> Succinyl-CoA. 2-Oxoglutarate + CoA + NAD+ <=> Succinyl-CoA + CO2 + NADH + H+ (R08549, EC 1.2.1.105). Catalysed by 2-oxoglutarate dehydrogenase E1 component: sucA (OVA33_14545); dihydrolipoyl dehydrogenase: lpdA.
  L-Glutamate <=> 2-Oxoglutarate. 2 L-Glutamate + NADP+ <=> L-Glutamine + 2-Oxoglutarate + NADPH + H+ (R00114, EC 1.4.1.13). Catalysed by glutamate synthase (NADPH) large chain: gltB (OVA33_14795).
  N-Acetyl-L-glutamate <=> N-Acetyl-L-glutamate 5-phosphate. ATP + N-Acetyl-L-glutamate <=> ADP + N-Acetyl-L-glutamate 5-phosphate (R02649, EC 2.7.2.8). Catalysed by acetylglutamate kinase: argB (OVA33_19340).
  Uroporphyrinogen I <=> Coproporphyrinogen I. Uroporphyrinogen I <=> Coproporphyrinogen I + 4 CO2 (R04972, EC 4.1.1.37). Catalysed by uroporphyrinogen decarboxylase: hemE.
  Heme <=> Heme O. Heme + H2O + trans,trans-Farnesyl diphosphate <=> Heme O + Diphosphate (R07411, EC 2.5.1.141). Catalysed by heme o synthase: cyoE (OVA33_17295).
  L-Serine <=> Pyruvate. L-Serine <=> Pyruvate + Ammonia (R00220, EC 4.3.1.19). Catalysed by threonine dehydratase: ilvA (OVA33_14235).
  L-Cystathionine <=> L-Homocysteine. L-Cystathionine + H2O <=> L-Homocysteine + Ammonia + Pyruvate (R01286, EC 4.4.1.13). Catalysed by cysteine-S-conjugate beta-lyase: metC (OVA33_18975).
  L-Homocysteine <=> L-Methionine. 5-Methyltetrahydropteroyltri-L-glutamate + L-Homocysteine <=> Tetrahydropteroyltri-L-glutamate + L-Methionine (R04405, EC 2.1.1.14). Catalysed by 5-methyltetrahydropteroyltriglutamate--homocysteine methyltransferase: metE (OVA33_18130).
  L-Homocysteine <=> L-Methionine. S-Methyl-L-methionine + L-Homocysteine <=> 2 L-Methionine (R11063, EC 2.1.1.10). Catalysed by homocysteine S-methyltransferase: mmuM (OVA33_03105).
  N-Acetyl-L-glutamate 5-semialdehyde <=> N-Acetyl-L-glutamate 5-phosphate. N-Acetyl-L-glutamate 5-semialdehyde + Orthophosphate + NADP+ <=> N-Acetyl-L-glutamate 5-phosphate + NADPH + H+ (R03443, EC 1.2.1.38). Catalysed by N-acetyl-gamma-glutamyl-phosphate reductase: argC (OVA33_19350).
  D-Fructose 6-phosphate <=> D-Fructose 1,6-bisphosphate. ATP + D-Fructose 6-phosphate <=> ADP + D-Fructose 1,6-bisphosphate (R00756, EC 2.7.1.11). Catalysed by 6-phosphofructokinase 1: pfkA (OVA33_10570).
  D-Glyceraldehyde 3-phosphate <=> Glycerone phosphate (R01015, EC 5.3.1.1). Catalysed by triosephosphate isomerase (TIM): tpiA (OVA33_08020).
  2-Oxoadipate <=> Glutaryl-CoA. 2-Oxoadipate + CoA + NAD+ <=> Glutaryl-CoA + CO2 + NADH + H+ (R01933, EC 1.2.1.-). Catalysed by dihydrolipoyl dehydrogenase: lpdA.
  Agmatine <=> Putrescine. Agmatine + H2O <=> Putrescine + Urea (R01157, EC 3.5.3.11). Catalysed by agmatinase: speB (OVA33_06380).
  (S)-Malate <=> Fumarate. (S)-Malate <=> Fumarate + H2O (R01082, EC 4.2.1.2). Catalysed by fumarate hydratase, class II: fumC (OVA33_08525).
  6-Phospho-D-gluconate <=> D-Ribulose 5-phosphate. 6-Phospho-D-gluconate + NADP+ <=> D-Ribulose 5-phosphate + CO2 + NADPH + H+ (R01528, EC 1.1.1.44). Catalysed by 6-phosphogluconate dehydrogenase: gndA (OVA33_13095).
  6-Phospho-D-gluconate <=> D-Ribulose 5-phosphate. 6-Phospho-D-gluconate + NAD+ <=> D-Ribulose 5-phosphate + CO2 + NADH + H+ (R10221, EC 1.1.1.343). Catalysed by 6-phosphogluconate dehydrogenase: gndA.
  1D-myo-Inositol 3-phosphate <=> myo-Inositol. 1D-myo-Inositol 3-phosphate + H2O <=> myo-Inositol + Orthophosphate (R01187, EC 3.1.3.25). Catalysed by myo-inositol-1(or 4)-monophosphatase: suhB (OVA33_17395).
  Succinate <=> Succinyl-CoA. ATP + Succinate + CoA <=> ADP + Orthophosphate + Succinyl-CoA (R00405, EC 6.2.1.5). Catalysed by succinyl-CoA synthetase alpha subunit: sucD (OVA33_16695); succinyl-CoA synthetase beta subunit: sucC (OVA33_16700).
  L-Threonine <=> 2-Oxobutanoate. L-Threonine <=> 2-Oxobutanoate + Ammonia (R00996, EC 4.3.1.19). Catalysed by threonine dehydratase: ilvA.
  Xanthosine 5'-phosphate <=> Xanthine. Xanthosine 5'-phosphate + Diphosphate <=> Xanthine + 5-Phospho-alpha-D-ribose 1-diphosphate (R02142, EC 2.4.2.8). Catalysed by hypoxanthine phosphoribosyltransferase: hpt (OVA33_04100).
  5'-Phosphoribosyl-N-formylglycinamide <=> 2-(Formamido)-N1-(5'-phosphoribosyl)acetamidine. ATP + 5'-Phosphoribosyl-N-formylglycinamide + L-Glutamine + H2O <=> ADP + Orthophosphate + 2-(Formamido)-N1-(5'-phosphoribosyl)acetamidine + L-Glutamate (R04463, EC 6.3.5.3). Catalysed by phosphoribosylformylglycinamidine synthase subunit PurL: purL (OVA33_01030).
  2-(Formamido)-N1-(5'-phosphoribosyl)acetamidine <=> Aminoimidazole ribotide. ATP + 2-(Formamido)-N1-(5'-phosphoribosyl)acetamidine <=> ADP + Orthophosphate + Aminoimidazole ribotide (R04208, EC 6.3.3.1). Catalysed by phosphoribosylformylglycinamidine cyclo-ligase: purM (OVA33_01020).
  Enzyme N6-(dihydrolipoyl)lysine + NAD+ <=> Enzyme N6-(lipoyl)lysine + NADH + H+ (R07618, EC 1.8.1.4). Catalysed by dihydrolipoyl dehydrogenase: lpdA.

## Other genes on the map
  nosA (OVA33_00520): nitric-oxide synthase, bacterial [K00491; EC 1.14.14.47]

Name of this pathway: Biosynthesis of secondary metabolites - Bacillus sp. KICET-1
KEGG pathway baki01110
Class: Pathway map
